Biosynthesis of antibiotics in Yarrowia lipolytica (part 2 of 3)
Subsystem of v4.1.2 (Halion1/dFBA-Y.lipo), a genome-scale metabolic model of Yarrowia lipolytica. It holds 279 reactions and 200 genes.

- D-glucose 6-phosphate <-> D-fructose 6-phosphate in the cytoplasm. glucose-6-phosphate isomerase (EC 5.3.1.9), encoded by YALI0F07711g. PMID 8435847. Reaction included due to orthology and bidirectional BLAST with S. cerevisiae gene, added by getModelFromHomology
- D-fructose 6-phosphate + L-glutamine -> alpha-D-glucosamine 6-phosphate + L-glutamate in the cytoplasm. glutamine-fructose-6-phosphate transaminase (EC 2.6.1.16), encoded by YALI0B21428g. PMID 2656689. Reaction included due to orthology and bidirectional BLAST with S. cerevisiae gene, added by getModelFromHomology
- alpha-D-glucosamine 1-phosphate <-> alpha-D-glucosamine 6-phosphate in the cytoplasm. phosphoglucosamine mutase (EC 5.4.2.3), encoded by YALI0E29579g. PMID 8174553. Reaction included due to orthology and bidirectional BLAST with S. cerevisiae gene, added by getModelFromHomology
- D-mannose 6-phosphate <-> D-fructose 6-phosphate in the cytoplasm. mannose-6-phosphate isomerase (EC 5.3.1.8), encoded by YALI0B18348g. Reaction included due to orthology and bidirectional BLAST with S. cerevisiae gene, added by getModelFromHomology
- ATP + D-fructose 6-phosphate -> ADP + D-fructose 1,6-bisphosphate + H+ in the cytoplasm. phosphofructokinase (EC 2.7.1.11), encoded by YALI0D16357g and YALI0D16357g. PMID 3007939. Reaction included due to bidirectional BLAST with S. cerevisiae gene, added by getModelFromHomology
- D-fructose 1,6-bisphosphate + H2O -> D-fructose 6-phosphate + phosphate in the cytoplasm. fructose-bisphosphatase (EC 3.1.3.11), encoded by YALI0A15972g. Reaction included due to orthology and bidirectional BLAST with S. cerevisiae gene, added by getModelFromHomology
- glyceraldehyde 3-phosphate + NAD + phosphate <-> 1,3-bisphospho-D-glycerate + H+ + NADH in the cytoplasm. glyceraldehyde-3-phosphate dehydrogenase (EC 1.2.1.12), encoded by YALI0C06369g. PMID 3905788. Reaction included due to orthology and bidirectional BLAST with S. cerevisiae gene, added by getModelFromHomology
- 1,3-bisphospho-D-glycerate <-> 2,3-bisphospho-D-glyceric acid + H+ in the cytoplasm. diphosphoglyceromutase (EC 5.4.2.11), encoded by YALI0B02728g. PMID 6313356. Reaction included due to orthology and bidirectional BLAST with S. cerevisiae gene, added by getModelFromHomology
- 1,3-bisphospho-D-glycerate + ADP <-> 3-phosphoglycerate + ATP in the cytoplasm. phosphoglycerate kinase (EC 2.7.2.3), encoded by YALI0D12400g. PMID 6347186. Reaction included due to bidirectional BLAST with S. cerevisiae gene, added by getModelFromHomology
- 3-phosphoglycerate + NAD -> 3-phospho-hydroxypyruvate + H+ + NADH in the cytoplasm. phosphoglycerate dehydrogenase (EC 1.1.1.399, 1.1.1.95), encoded by YALI0F09966g. PMID 12525494. Reaction included due to orthology and bidirectional BLAST with S. cerevisiae gene, added by getModelFromHomology
- 3-phosphoglycerate <-> 2-phospho-D-glyceric acid in the cytoplasm. phosphoglycerate mutase (EC 5.4.2.11), encoded by YALI0B02728g. PMID 3033435. Reaction included due to orthology and bidirectional BLAST with S. cerevisiae gene, added by getModelFromHomology
- 2-phospho-D-glyceric acid <-> H2O + phosphoenolpyruvate in the cytoplasm. enolase (EC 4.2.1.11), encoded by YALI0F16819g. PMID 7520111. Reaction included due to orthology and bidirectional BLAST with S. cerevisiae gene, added by getModelFromHomology
- ADP + H+ + phosphoenolpyruvate -> ATP + pyruvate in the cytoplasm. pyruvate kinase (EC 2.7.1.40), encoded by YALI0F09185g. PMID 6185493. Reaction included due to orthology and bidirectional BLAST with S. cerevisiae gene, added by getModelFromHomology
- D-xylulose 5-phosphate + ribose-5-phosphate <-> glyceraldehyde 3-phosphate + sedoheptulose 7-phosphate in the cytoplasm. transketolase 1 (EC 2.2.1.1), encoded by YALI0E06479g. PMID 8268320. Reaction included due to orthology and bidirectional BLAST with S. cerevisiae gene, added by getModelFromHomology
- dihydroxyacetone phosphate <-> glyceraldehyde 3-phosphate in the cytoplasm. triose-phosphate isomerase (EC 5.3.1.1), encoded by YALI0F05214g. PMID 6759603. Reaction included due to orthology and bidirectional BLAST with S. cerevisiae gene, added by getModelFromHomology
- ATP + sedoheptulose 7-phosphate -> ADP + H+ + sedoheptulose 1,7-bisphosphate in the cytoplasm. phosphofructokinase (s7p) (EC 2.7.1.11), encoded by YALI0D16357g and YALI0D16357g. Reaction included due to bidirectional BLAST with S. cerevisiae gene, added by getModelFromHomology
- sedoheptulose 1,7-bisphosphate -> phosphate + sedoheptulose 7-phosphate in the cytoplasm. sedoheptulose bisphosphatase (EC 3.1.3.37), encoded by YALI0D09229g. PMID 21663798, 22672422. Reaction included due to orthology and bidirectional BLAST with S. cerevisiae gene, added by getModelFromHomology
- H2O + L-glutamine + PRPP -> 5-phosphoribosylamine + diphosphate + L-glutamate in the cytoplasm. phosphoribosylpyrophosphate amidotransferase (EC 2.4.2.14), encoded by YALI0B15304g. Reaction included due to orthology and bidirectional BLAST with S. cerevisiae gene, added by getModelFromHomology
- D-ribulose 5-phosphate <-> D-xylulose 5-phosphate in the cytoplasm. ribulose 5-phosphate 3-epimerase (EC 5.1.3.1), encoded by YALI0C11880g. PMID 9032985. Reaction included due to orthology and bidirectional BLAST with S. cerevisiae gene, added by getModelFromHomology
- S-adenosyl-L-methionine + zymosterol -> fecosterol + H+ + S-adenosyl-L-homocysteine in the cytoplasm. S-adenosyl-methionine delta-24-sterol-c-methyltransferase (EC 2.1.1.41), encoded by YALI0F08701g. Reaction included due to orthology and bidirectional BLAST with S. cerevisiae gene, added by getModelFromHomology
- fecosterol -> episterol in the cytoplasm. C-8 sterol isomerase (EC 5.-.-.-), encoded by YALI0B17204g or YALI0E32065g. Reaction included due to orthology and bidirectional BLAST with S. cerevisiae gene, added by getModelFromHomology
- episterol + H+ + NADPH + oxygen -> ergosta-5,7,24(28)-trien-3beta-ol + 2 H2O + NADP(+) in the cytoplasm. C-5 sterol desaturase (EC 1.14.19.20), encoded by YALI0D20878g. Reaction included due to orthology and bidirectional BLAST with S. cerevisiae gene, added by getModelFromHomology
- ergosta-5,7,24(28)-trien-3beta-ol + H+ + NADPH + oxygen -> ergosta-5,7,22,24(28)-tetraen-3beta-ol + 2 H2O + NADP(+) in the cytoplasm. C-22 sterol desaturase (NADP) (EC 1.14.19.41), encoded by YALI0A18062g. Reaction included due to orthology and bidirectional BLAST with S. cerevisiae gene, added by getModelFromHomology
- isopentenyl diphosphate <-> prenyl diphosphate in the cytoplasm. isopentenyl-diphosphate D-isomerase (EC 5.3.3.2), encoded by YALI0F04015g. Reaction included due to orthology and bidirectional BLAST with S. cerevisiae gene, added by getModelFromHomology
- (R)-mevalonate + CTP -> (R)-5-phosphomevalonic acid + CDP + H+ in the cytoplasm. mevalonate kinase (ctp) (EC 2.7.1.36), encoded by YALI0B16038g. Reaction included due to orthology with S. cerevisiae gene, added by getModelFromHomology
- ATP + CDP -> ADP + CTP in the cytoplasm. nucleoside diphosphate kinase (EC 2.7.4.6), encoded by YALI0F09229g. Reaction included due to orthology with S. cerevisiae gene, added by getModelFromHomology
- (R)-mevalonate + GTP -> (R)-5-phosphomevalonic acid + GDP + H+ in the cytoplasm. mevalonate kinase (gtp) (EC 2.7.1.36), encoded by YALI0B16038g. Reaction included due to orthology with S. cerevisiae gene, added by getModelFromHomology
- (R)-mevalonate + UTP -> (R)-5-phosphomevalonic acid + H+ + UDP in the cytoplasm. mevalonate kinase (UTP) (EC 2.7.1.36), encoded by YALI0B16038g. Reaction included due to orthology with S. cerevisiae gene, added by getModelFromHomology
- acetyl-CoA + L-homoserine -> coenzyme A + O-acetyl-L-homoserine in the cytoplasm. homoserine O-trans-acetylase (EC 2.3.1.31), encoded by YALI0E00836g. PMID 16232856. Reaction included due to orthology and bidirectional BLAST with S. cerevisiae gene, added by getModelFromHomology
- methanethiol + O-acetyl-L-homoserine -> acetate + H+ + L-methionine in the cytoplasm. O-acetylhomoserine (thiol)-lyase (EC 2.5.1.47, 2.5.1.49), encoded by YALI0D25168g. PMID 15042590. Reaction included due to orthology and bidirectional BLAST with S. cerevisiae gene, added by getModelFromHomology
- hydrogen sulfide + O-acetyl-L-homoserine -> acetate + H+ + L-homocysteine in the cytoplasm. O-acetylhomoserine (thiol)-lyase (EC 2.5.1.47, 2.5.1.49), encoded by YALI0D25168g. PMID 15042590. Reaction included due to orthology and bidirectional BLAST with S. cerevisiae gene, added by getModelFromHomology
- (S)-malate + NAD <-> H+ + NADH + oxaloacetate in the cytoplasm. malate dehydrogenase, cytoplasmic (EC 1.1.1.37), encoded by YALI0E14190g. PMID 11914276. Reaction included due to bidirectional BLAST with S. cerevisiae gene, added by getModelFromHomology
- ATP + oxaloacetate -> ADP + carbon dioxide + phosphoenolpyruvate in the cytoplasm. phosphoenolpyruvate carboxykinase (EC 4.1.1.49), encoded by YALI0C16995g. Reaction included due to orthology and bidirectional BLAST with S. cerevisiae gene, added by getModelFromHomology
- ATP + H+ + L-2-aminoadipate + NADPH -> AMP + diphosphate + L-allysine + NADP(+) in the cytoplasm. L-aminoadipate-semialdehyde dehydrogenase (NADPH) (EC 1.2.1.31, 1.2.1.95, 2.7.8.7), encoded by YALI0E06457g and YALI0E09306g. PMID 3928261. Reaction included due to orthology with S. cerevisiae gene, added by getModelFromHomology
- (2S)-2-isopropyl-3-oxosuccinate + H+ -> 4-methyl-2-oxopentanoate + carbon dioxide in the mitochondrion. 2-oxo-4-methyl-3-carboxypentanoate decarboxylation (EC 2.6.1.42), encoded by YALI0D01265g. Reaction included due to orthology and bidirectional BLAST with S. cerevisiae gene, added by getModelFromHomology
- 2-oxoglutarate + L-leucine <-> 4-methyl-2-oxopentanoate + L-glutamate in the mitochondrion. leucine transaminase (EC 2.6.1.42), encoded by YALI0D01265g. PMID 8798704. Reaction included due to orthology and bidirectional BLAST with S. cerevisiae gene, added by getModelFromHomology
- 2-acetamido-5-oxopentanoate + L-glutamate -> 2-oxoglutarate + N(2)-acetyl-L-ornithine in the mitochondrion. acteylornithine transaminase (EC 2.6.1.11), encoded by YALI0D22847g. Reaction included due to orthology and bidirectional BLAST with S. cerevisiae gene, added by getModelFromHomology
- 2-oxoglutarate + L-isoleucine <-> (S)-3-methyl-2-oxopentanoate + L-glutamate in the mitochondrion. isoleucine transaminase (EC 2.6.1.42), encoded by YALI0D01265g. PMID 8798704. Reaction included due to orthology and bidirectional BLAST with S. cerevisiae gene, added by getModelFromHomology
- L-glutamate + oxaloacetate -> 2-oxoglutarate + L-aspartate in the mitochondrion. aspartate transaminase (EC 2.6.1.1), encoded by YALI0B02178g or YALI0F29337g. PMID 1482685. Reaction included due to orthology with S. cerevisiae gene
- 2-oxoglutarate + erythro-4-hydroxy-L-glutamic acid -> L-glutamate + 4-hydroxy-2-oxoglutarate in the mitochondrion. L-erythro-4-hydroxyglutamate:2-oxoglutarate aminotransferase (EC 2.6.1.1), encoded by YALI0B02178g or YALI0F29337g. Reaction included due to orthology with S. cerevisiae gene
- acetyl-CoA + L-glutamate -> coenzyme A + H+ + N-acetyl-L-glutamate in the mitochondrion. N-acteylglutamate synthase (EC 2.3.1.1, 2.3.1.35), encoded by YALI0E13057g. Reaction included due to bidirectional BLAST with S. cerevisiae gene, added by getModelFromHomology
- ATP + N-acetyl-L-glutamate -> ADP + N-acetyl-L-gamma-glutamyl phosphate in the mitochondrion. acetylglutamate kinase (EC 1.2.1.38, 2.7.2.8), encoded by YALI0B17666g. Reaction included due to orthology and bidirectional BLAST with S. cerevisiae gene, added by getModelFromHomology
- H+ + N-acetyl-L-gamma-glutamyl phosphate + NADPH -> 2-acetamido-5-oxopentanoate + NADP(+) + phosphate in the mitochondrion. N-acetyl-g-glutamyl-phosphate reductase (EC 1.2.1.38, 2.7.2.8), encoded by YALI0B17666g. Reaction included due to orthology and bidirectional BLAST with S. cerevisiae gene, added by getModelFromHomology
- acetaldehyde + H2O + NADP(+) -> acetate + 2 H+ + NADPH in the mitochondrion. aldehyde dehydrogenase (acetylaldehyde, NADP) (EC 1.2.1.5), encoded by YALI0C03025g or YALI0D07942g or YALI0E00264g or YALI0F04444g. PMID 15256563. Reaction included due to orthology with S. cerevisiae gene, added by getModelFromHomology
- acetate + ATP + coenzyme A -> acetyl-CoA + AMP + diphosphate in the mitochondrion. acetyl-CoA synthetase (EC 6.2.1.1), encoded by YALI0F05962g. Reaction included due to bidirectional BLAST with S. cerevisiae gene, added by getModelFromHomology
- 2 acetyl-CoA -> acetoacetyl-CoA + coenzyme A in the mitochondrion. acetyl-CoA C-acetyltransferase (EC 2.3.1.9), encoded by YALI0B08536g or YALI0E11099g.
- acetoacetyl-CoA + acetyl-CoA + H2O -> 3-hydroxy-3-methylglutaryl-CoA + coenzyme A + H+ in the mitochondrion. hydroxymethylglutaryl CoA synthase (EC 2.3.3.10), encoded by YALI0F30481g. Reaction included due to orthology and bidirectional BLAST with S. cerevisiae gene, added by getModelFromHomology
- acetyl-CoA + H2O + oxaloacetate -> citrate + coenzyme A + H+ in the mitochondrion. citrate synthase (EC 2.3.3.1), encoded by YALI0E00638g or YALI0E02684g. PMID 9140965. Reaction included due to orthology and bidirectional BLAST with S. cerevisiae gene, added by getModelFromHomology
- citrate <-> cis-aconitate + H2O in the mitochondrion. citrate to cis-aconitate(3-) (EC 4.2.1.3), encoded by YALI0D09361g or YALI0E14949g. PMID 21623372.
- cis-aconitate + H2O <-> isocitrate in the mitochondrion. cis-aconitate(3-) to isocitrate (EC 4.2.1.3), encoded by YALI0D09361g or YALI0E14949g. PMID 21623372.
- isocitrate + NAD -> 2-oxoglutarate + carbon dioxide + NADH in the mitochondrion. isocitrate dehydrogenase (NAD+) (EC 1.1.1.41), encoded by YALI0D06303g or (YALI0E05137g and YALI0D06303g) or YALI0E05137g. PMID 1644826.
- 2-oxoglutarate + H+ + lipoamide -> carbon dioxide + S(8)-succinyldihydrolipoamide in the mitochondrion. oxoglutarate dehydrogenase (lipoamide) (EC 1.2.4.2, 1.8.1.4, 2.3.1.61), encoded by YALI0E16929g and YALI0D20768g and YALI0E33517g. PMID 10224250. Reaction included due to bidirectional BLAST with S. cerevisiae gene, added by getModelFromHomology
- coenzyme A + S(8)-succinyldihydrolipoamide -> dihydrolipoamide + succinyl-CoA in the mitochondrion. oxoglutarate dehydrogenase (dihydrolipoamide S-succinyltransferase) (EC 1.2.4.2, 1.8.1.4, 2.3.1.61), encoded by YALI0E16929g and YALI0D20768g and YALI0E33517g. PMID 2178788. Reaction included due to bidirectional BLAST with S. cerevisiae gene, added by getModelFromHomology
- dihydrolipoamide + NAD -> H+ + lipoamide + NADH in the mitochondrion. glycine-cleavage complex (lipoamide) (EC 1.2.4.2, 1.4.4.2, 1.8.1.4, 2.1.2.10, 2.3.1.61), encoded by YALI0E00242g and YALI0F02849g and YALI0D20768g and YALI0A09856g. Reaction included due to orthology and bidirectional BLAST with S. cerevisiae gene, added by getModelFromHomology, manual curated grRules
- H+ + L-glycine + lipoamide -> carbon dioxide + S(8)-aminomethyldihydrolipoamide in the mitochondrion. glycine-cleavage complex (lipoamide) (EC 1.4.4.2, 1.8.1.4, 2.1.2.10), encoded by YALI0E00242g and YALI0F02849g and YALI0D20768g and YALI0A09856g. Reaction included due to orthology and bidirectional BLAST with S. cerevisiae gene, added by getModelFromHomology, manual curated grRules
- S(8)-aminomethyldihydrolipoamide + THF -> 5,10-methylenetetrahydrofolate + ammonium + dihydrolipoamide in the mitochondrion. glycine-cleavage system (lipoamide) (EC 1.4.4.2, 1.8.1.4, 2.1.2.10), encoded by YALI0E00242g and YALI0F02849g and YALI0D20768g and YALI0A09856g. Reaction included due to orthology and bidirectional BLAST with S. cerevisiae gene, added by getModelFromHomology, manual curated grRules
- L-serine + THF <-> 5,10-methylenetetrahydrofolate + H2O + L-glycine in the mitochondrion. glycine hydroxymethyltransferase (EC 2.1.2.1), encoded by YALI0D22484g or YALI0E16346g. PMID 22672422, 8852837.
- L-glycine + NAD + THF -> 5,10-methylenetetrahydrofolate + ammonium + carbon dioxide + NADH in the mitochondrion. glycine cleavage system (EC 1.4.4.2, 1.8.1.4, 2.1.2.10), encoded by YALI0E00242g and YALI0F02849g and YALI0D20768g and YALI0A09856g. Reaction included due to orthology and bidirectional BLAST with S. cerevisiae gene, added by getModelFromHomology, manual curated grRules
- H+ + L-glycine + lipoylprotein -> carbon dioxide + S(8)-aminomethyldihydrolipoylprotein in the mitochondrion. glycine-cleavage complex (lipoylprotein) (EC 1.4.4.2, 1.8.1.4, 2.1.2.10), encoded by YALI0E00242g and YALI0F02849g and YALI0D20768g and YALI0A09856g. Reaction included due to orthology and bidirectional BLAST with S. cerevisiae gene, added by getModelFromHomology, manual curated grRules
- S(8)-aminomethyldihydrolipoylprotein + THF -> 5,10-methylenetetrahydrofolate + ammonium + dihydrolipoylprotein in the mitochondrion. glycine-cleavage complex (lipoylprotein) (EC 1.4.4.2, 1.8.1.4, 2.1.2.10), encoded by YALI0E00242g and YALI0F02849g and YALI0D20768g and YALI0A09856g. Reaction included due to orthology and bidirectional BLAST with S. cerevisiae gene, added by getModelFromHomology, manual curated grRules
- dihydrolipoylprotein + NAD -> H+ + lipoylprotein + NADH in the mitochondrion. glycine-cleavage complex (lipoylprotein) (EC 1.4.4.2, 1.8.1.4, 2.1.2.10), encoded by YALI0E00242g and YALI0F02849g and YALI0D20768g and YALI0A09856g. Reaction included due to orthology and bidirectional BLAST with S. cerevisiae gene, added by getModelFromHomology, manual curated grRules
- ADP + phosphate + succinyl-CoA -> ATP + coenzyme A + succinate in the mitochondrion. succinate-CoA ligase (ADP-forming) (EC 6.2.1.5), encoded by YALI0D04741g and YALI0E24013g. PMID 9874242. Reaction included due to orthology and bidirectional BLAST with S. cerevisiae gene, added by getModelFromHomology
- succinate + ubiquinone-6 <-> fumarate + ubiquinol-6 in the mitochondrion. succinate dehydrogenase (ubiquinone-6) (EC 1.3.5.1), encoded by YALI0A14784g and YALI0D11374g and YALI0E29667g and YALI0D23397g. PMID 9929002. Reaction included due to orthology and bidirectional BLAST with S. cerevisiae gene, added by getModelFromHomology, manual curated grRules
- fumarate + H2O <-> (S)-malate in the mitochondrion. fumarase (EC 4.2.1.2), encoded by YALI0C06776g. PMID 9627400. Reaction included due to orthology and bidirectional BLAST with S. cerevisiae gene, added by getModelFromHomology
- (S)-malate + NAD <-> H+ + NADH + oxaloacetate in the mitochondrion. malate dehydrogenase (EC 1.1.1.37), encoded by YALI0D16753g or YALI0E14190g. PMID 9175438.
- H2O + oxaloacetate + propionyl-CoA -> 2-methylcitrate + coenzyme A + H+ in the mitochondrion. 2-methylcitrate synthase (EC 2.3.3.1), encoded by YALI0E00638g or YALI0E02684g. PMID 16332871.
- 2-oxoglutarate + L-valine <-> 3-methyl-2-oxobutanoate + L-glutamate in the mitochondrion. valine transaminase, mitochondiral (EC 2.6.1.42), encoded by YALI0D01265g. PMID 9748245. Reaction included due to orthology and bidirectional BLAST with S. cerevisiae gene, added by getModelFromHomology
- L-glutamate + N(2)-acetyl-L-ornithine -> N-acetyl-L-glutamate + ornithine in the mitochondrion. ornithine transacetylase (EC 2.3.1.1, 2.3.1.35), encoded by YALI0E13057g. Reaction included due to bidirectional BLAST with S. cerevisiae gene, added by getModelFromHomology
- 2-oxoglutarate + acetyl-CoA + H2O -> coenzyme A + H+ + homocitrate in the mitochondrion. homocitrate synthase (EC 2.3.3.14), encoded by YALI0F31075g. Reaction included due to orthology and bidirectional BLAST with S. cerevisiae gene, added by getModelFromHomology
- homocitrate <-> but-1-ene-1,2,4-tricarboxylic acid + H2O in the mitochondrion. 2-methylcitrate dehydratase (EC 4.2.1.36), encoded by YALI0E02728g. PMID 5908136. Reaction included due to orthology and bidirectional BLAST with S. cerevisiae gene, added by getModelFromHomology
- but-1-ene-1,2,4-tricarboxylic acid + H2O <-> homoisocitrate in the mitochondrion. homoacontinate hydratase (EC 4.2.1.36), encoded by YALI0E02728g. PMID 2507177. Reaction included due to orthology and bidirectional BLAST with S. cerevisiae gene, added by getModelFromHomology
- homoisocitrate + NAD -> 2-oxoadipic acid + carbon dioxide + H+ + NADH in the mitochondrion. homoisocitrate dehydrogenase (EC 1.1.1.87), encoded by YALI0D10593g. PMID 10714900. Reaction included due to orthology and bidirectional BLAST with S. cerevisiae gene, added by getModelFromHomology
- isocitrate + NADP(+) -> 2-oxoglutarate + carbon dioxide + NADPH in the mitochondrion. isocitrate dehydrogenase (EC 1.1.1.42), encoded by YALI0F04095g. PMID 1989987, 8099357. Reaction included due to bidirectional BLAST with S. cerevisiae gene, added by getModelFromHomology
- H2O + indol-3-ylacetaldehyde + NADP(+) -> 2 H+ + indole-3-acetate + NADPH in the mitochondrion. aldehyde dehydrogenase (indole-3-acetaldehyde, NADP) (EC 1.2.1.5), encoded by YALI0C03025g or YALI0D07942g or YALI0E00264g or YALI0F04444g. PMID 9675847. Reaction included due to orthology with S. cerevisiae gene, added by getModelFromHomology
- adenosine 3',5'-bismonophosphate + H2O -> AMP + phosphate in the cytoplasm. 3',5'-bisphosphate nucleotidase (EC 3.1.3.7), encoded by YALI0F27665g. PMID 7809627. Reaction included due to orthology and bidirectional BLAST with S. cerevisiae gene, added by getModelFromHomology
- H+ + 2 pyruvate -> 2-acetyllactic acid + carbon dioxide in the mitochondrion. acetolactate synthase (EC 2.2.1.6), encoded by YALI0C00253g or (YALI0C09636g and YALI0C00253g). PMID 8972574. Reaction included due to orthology and bidirectional BLAST with S. cerevisiae gene, added by getModelFromHomology, manual curated grRules
- 2-acetyllactic acid + H+ + NADPH -> (R)-2,3-dihydroxy-3-methylbutanoate + NADP(+) in the mitochondrion. acetohydroxy acid isomeroreductase (EC 1.1.1.86), encoded by YALI0D03135g. PMID 8972574. Reaction included due to orthology and bidirectional BLAST with S. cerevisiae gene, added by getModelFromHomology
- (R)-2,3-dihydroxy-3-methylbutanoate -> 3-methyl-2-oxobutanoate + H2O in the mitochondrion. dihydroxy-acid dehydratase (2,3-dihydroxy-3-methylbutanoate) (EC 4.2.1.9), encoded by YALI0C23408g. PMID 14576278. Reaction included due to orthology and bidirectional BLAST with S. cerevisiae gene, added by getModelFromHomology
- 3-oxooctadecanoyl-CoA + coenzyme A -> acetyl-CoA + palmitoyl-CoA in the peroxisome. acetyl-CoA C-acyltransferase (palmitoyl-CoA) (EC 2.3.1.16), encoded by YALI0E18568g. Reaction included due to orthology and bidirectional BLAST with S. cerevisiae gene, added by getModelFromHomology
- acetyl-CoA + H2O + oxaloacetate -> coenzyme A + H+ + citrate in the peroxisome. citrate synthase, peroxisomal (EC 2.3.3.16), encoded by YALI0E00638g or YALI0E02684g. PMID 10587442. Reaction included due to bidirectional BLAST with S. cerevisiae gene, added by getModelFromHomology
- 3-oxohexacosanoyl-CoA + coenzyme A -> acetyl-CoA + tetracosanoyl-CoA in the peroxisome. acetyl-CoA C-acyltransferase (tetracosanoyl-CoA) (EC 2.3.1.16), encoded by YALI0E18568g. Reaction included due to orthology and bidirectional BLAST with S. cerevisiae gene, added by getModelFromHomology
- 3-oxopalmitoyl-CoA + coenzyme A -> acetyl-CoA + myristoyl-CoA in the peroxisome. acetyl-CoA C-acyltransferase (myristoyl-CoA) (EC 2.3.1.16), encoded by YALI0E18568g. Reaction included due to orthology and bidirectional BLAST with S. cerevisiae gene, added by getModelFromHomology
- 3-oxotetradecanoyl-CoA + coenzyme A -> acetyl-CoA + lauroyl-CoA in the peroxisome. acetyl-CoA C-acyltransferase (lauroyl-CoA) (EC 2.3.1.16), encoded by YALI0E18568g. Reaction included due to orthology and bidirectional BLAST with S. cerevisiae gene, added by getModelFromHomology
- 3-oxodecanoyl-CoA + coenzyme A -> acetyl-CoA + octanoyl-CoA in the peroxisome. acetyl-CoA C-acyltransferase (octanoyl-CoA) (EC 2.3.1.16), encoded by YALI0E18568g. Reaction included due to orthology and bidirectional BLAST with S. cerevisiae gene, added by getModelFromHomology
- 3-oxolauroyl-CoA + coenzyme A -> acetyl-CoA + decanoyl-CoA in the peroxisome. acetyl-CoA C-acyltransferase (decanoyl-CoA) (EC 2.3.1.16), encoded by YALI0E18568g. Reaction included due to orthology and bidirectional BLAST with S. cerevisiae gene, added by getModelFromHomology
- ATP + coenzyme A + acetate -> acetyl-CoA + AMP + diphosphate in the nucleus. acetyl-CoA synthetase nuclear (EC 6.2.1.1), encoded by YALI0F05962g. PMID 16857587. Reaction included due to bidirectional BLAST with S. cerevisiae gene, added by getModelFromHomology
- 2-oxoglutarate + acetyl-CoA + H2O -> coenzyme A + H+ + homocitrate in the nucleus. homocitrate synthase (EC 2.3.3.14), encoded by YALI0F31075g. Reaction included due to orthology and bidirectional BLAST with S. cerevisiae gene, added by getModelFromHomology
- AMP + H+ + H2O -> ammonium + IMP in the cytoplasm. adenosine monophosphate deaminase (EC 3.5.4.6), encoded by YALI0E11495g. Reaction included due to orthology and bidirectional BLAST with S. cerevisiae gene, added by getModelFromHomology
- AMP + ATP -> 2 ADP in the cytoplasm. adenylate kinase (EC 2.7.4.3), encoded by YALI0B00704g. Reaction included due to bidirectional BLAST with S. cerevisiae gene, added by getModelFromHomology
- AMP + ATP -> 2 ADP in the mitochondrion. adenylate kinase (EC 2.7.4.10), encoded by YALI0F26521g. Reaction included due to orthology and bidirectional BLAST with S. cerevisiae gene, added by getModelFromHomology
- AMP + GTP <-> ADP + GDP in the mitochondrion. adenylate kinase (GTP) (EC 2.7.4.10), encoded by YALI0F26521g. Reaction included due to orthology and bidirectional BLAST with S. cerevisiae gene, added by getModelFromHomology
- adenylo-succinate <-> AMP + fumarate in the cytoplasm. adenylosuccinate lyase (EC 4.3.2.2), encoded by YALI0B17402g. Reaction included due to orthology and bidirectional BLAST with S. cerevisiae gene, added by getModelFromHomology
- (N(omega)-L-arginino)succinic acid <-> fumarate + L-arginine in the cytoplasm. argininosuccinate lyase (EC 4.3.2.1), encoded by YALI0D26367g. Reaction included due to orthology and bidirectional BLAST with S. cerevisiae gene, added by getModelFromHomology
- fumarate + H2O <-> (S)-malate in the cytoplasm. fumarase, cytoplasmic (EC 4.2.1.2), encoded by YALI0C06776g. PMID 11585823, 20231875. Reaction included due to orthology and bidirectional BLAST with S. cerevisiae gene, added by getModelFromHomology